Methionine Metabolism in Burkholderia gladioli
Subsystem of Burkholderia.gladioli_16_model (LanCong07/maize), a genome-scale metabolic model of Burkholderia gladioli. It holds 3 reactions.
The model file names no subsystems; reactions are grouped by the subsystem or pathway that their identifiers have in BiGG, VMH, KEGG or MetaCyc, so a group may be only a fragment of its pathway.

- S-Adenosyl-L-homocysteine + H2O <-> Adenosine + L-Homocysteine in the cytosol. Adenosylhomocysteinase (EC 3.3.1.1), no gene assigned.
- L-Homocysteine + 5 Methyltetrahydropteroyltri L glutamate C25H36N8O12 <-> Tetrahydropteroyltri L glutamate C24H34N8O12 + L-Methionine in the cytosol. MS_1, no gene assigned.
- Hydrogen sulfide + O-Succinyl-L-homoserine <-> L-Homocysteine + Succinate + H+ in the cytosol. O succinylhomoserine lyase  H2S (EC 2.5.1.-, 2.5.1.48), no gene assigned.